Taurine and hypotaurine metabolism - Paenarthrobacter sp. R1
KEGG pathway phrz00430
Organism: Paenarthrobacter sp. R1 (Prokaryotes > Bacteria > Actinomycetota > Paenarthrobacter)
The steps and any description are KEGG's general ones. This genome's genes are matched to them by orthology.
Only part of this genome's gene assignments is listed here.
Class: Metabolism > Metabolism of other amino acids

## Reactions
Acetyl phosphate <=> Acetate. ATP + Acetate <=> ADP + Acetyl phosphate (R00315, EC 2.7.2.1). Catalysed by acetate kinase: QN084_21135.
L-Glutamate => 2-Oxoglutarate. L-Glutamate + NAD+ + H2O <=> 2-Oxoglutarate + Ammonia + NADH + H+ (R00243, EC 1.4.1.2). Catalysed by glutamate dehydrogenase: QN084_03305, QN084_13670.
Taurine => 5-L-Glutamyl-taurine. (5-L-Glutamyl)-peptide + Taurine <=> Peptide + 5-L-Glutamyl-taurine (R01687, EC 2.3.2.2). Catalysed by gamma-glutamyltranspeptidase / glutathione hydrolase: ggt (QN084_07135).
L-Alanine <=> Pyruvate. L-Alanine + NAD+ + H2O <=> Pyruvate + Ammonia + NADH + H+ (R00396, EC 1.4.1.1). Catalysed by alanine dehydrogenase: ald (QN084_08985).
